A KEGG organism pathway
Organism: Streptomyces roseirectus (Prokaryotes > Bacteria > Actinomycetota > Streptomyces) (part 10 of 10)
Derived from the reference map by orthology, which does not show that the pathway is active here.

[Further reactions]
  Nicotinamide D-ribonucleotide <=> NAD+. NAD+ + H2O <=> AMP + Nicotinamide D-ribonucleotide (R00103, EC 3.6.1.22). Catalysed by NAD+ diphosphatase: nudC.
  Nicotinamide D-ribonucleotide <=> NAD+. ATP + Nicotinamide D-ribonucleotide <=> Diphosphate + NAD+ (R00137, EC 2.7.7.18). Catalysed by nicotinate-nucleotide adenylyltransferase: IAG44_27275.
  Nicotinamide D-ribonucleotide <=> Nicotinate D-ribonucleotide. Nicotinamide D-ribonucleotide + H2O <=> Nicotinate D-ribonucleotide + Ammonia (R02322, EC 3.5.1.42). Catalysed by nicotinamide-nucleotide amidase: IAG44_10415.
  L-Rhamnose <=> L-Rhamnulose (R02437, EC 5.3.1.14). Catalysed by L-rhamnose isomerase / sugar isomerase: rhaI (IAG44_36575).
  L-Rhamnulose <=> L-Rhamnulose 1-phosphate. ATP + L-Rhamnulose <=> ADP + L-Rhamnulose 1-phosphate (R03014, EC 2.7.1.5). Catalysed by rhamnulokinase: IAG44_36565.
  2,4-Diketo-3-deoxy-L-fuconate <=> (S)-Lactate. 2,4-Diketo-3-deoxy-L-fuconate + H2O <=> (S)-Lactate + Pyruvate (R10691, EC 3.7.1.26). Catalysed by 2,4-didehydro-3-deoxy-L-rhamnonate hydrolase: IAG44_05655.
  Deoxycytidine <=> Deoxyuridine. Deoxycytidine + H2O <=> Deoxyuridine + Ammonia (R02485, EC 3.5.4.5). Catalysed by cytidine deaminase: IAG44_14880.
  Deoxyuridine <=> dUMP. ATP + Deoxyuridine <=> ADP + dUMP (R02099, EC 2.7.1.21). Catalysed by thymidine kinase: IAG44_09965.
  Deoxyuridine <=> dUMP. dUMP + H2O <=> Deoxyuridine + Orthophosphate (R02102, EC 3.1.3.5). Catalysed by 5'-nucleotidase: IAG44_22240; 5'-nucleotidase: IAG44_25800.
  Deoxyuridine <=> Uracil. Deoxyuridine + Orthophosphate <=> Uracil + 2-Deoxy-D-ribose 1-phosphate (R02484, EC 2.4.2.3, 2.4.2.4, 2.4.2.1). Catalysed by uridine phosphorylase: IAG44_32135; thymidine phosphorylase: IAG44_14875; purine-nucleoside phosphorylase: IAG44_14740.
  beta-D-Fructose 6-phosphate <=> alpha-D-Glucose 6-phosphate. alpha-D-Glucose 6-phosphate <=> beta-D-Fructose 6-phosphate (R02740, EC 5.3.1.9). Catalysed by glucose-6-phosphate isomerase: pgi.
  2-Deoxy-D-ribose 5-phosphate <=> D-Glyceraldehyde 3-phosphate. 2-Deoxy-D-ribose 5-phosphate <=> D-Glyceraldehyde 3-phosphate + Acetaldehyde (R01066, EC 4.1.2.4). Catalysed by deoxyribose-phosphate aldolase: deoC (IAG44_14755).
  2-Deoxy-D-ribose 5-phosphate <=> Deoxyribose. 2-Deoxy-D-ribose 5-phosphate + ADP <=> Deoxyribose + ATP (R02750, EC 2.7.1.15). Catalysed by ribokinase: IAG44_26305, IAG44_30045.
  3-Oxoacyl-[acyl-carrier protein] <=> (3R)-3-Hydroxyacyl-[acyl-carrier protein]. (3R)-3-Hydroxyacyl-[acyl-carrier protein] + NADP+ <=> 3-Oxoacyl-[acyl-carrier protein] + NADPH + H+ (R02767, EC 1.1.1.100). Catalysed by 3-oxoacyl-[acyl-carrier protein] reductase: IAG44_01205, IAG44_02960, IAG44_03055, IAG44_03515, IAG44_09595, IAG44_09645, IAG44_10400, IAG44_11620, IAG44_16720, IAG44_31260, fabG, IAG44_40285, IAG44_40525, IAG44_41390, IAG44_41400.
  UDP-N-acetylmuramoyl-L-alanine <=> UDP-N-acetylmuramoyl-L-alanyl-D-glutamate. ATP + UDP-N-acetylmuramoyl-L-alanine + D-Glutamate <=> ADP + Orthophosphate + UDP-N-acetylmuramoyl-L-alanyl-D-glutamate (R02783, EC 6.3.2.9). Catalysed by UDP-N-acetylmuramoylalanine--D-glutamate ligase: IAG44_29770.
  UDP-N-acetylmuramoyl-L-alanyl-gamma-D-glutamyl-L-lysine <=> UDPMurNAc(oyl-L-Ala-D-gamma-Glu-L-Lys-D-Ala-D-Ala). ATP + UDP-N-acetylmuramoyl-L-alanyl-gamma-D-glutamyl-L-lysine + D-Alanyl-D-alanine <=> ADP + Orthophosphate + UDPMurNAc(oyl-L-Ala-D-gamma-Glu-L-Lys-D-Ala-D-Ala) (R04573, EC 6.3.2.10). Catalysed by UDP-N-acetylmuramoyl-tripeptide--D-alanyl-D-alanine ligase: murF, IAG44_39595.
  UDPMurNAc(oyl-L-Ala-D-gamma-Glu-L-Lys-D-Ala-D-Ala) <=> MurAc(oyl-L-Ala-D-gamma-Glu-L-Lys-D-Ala-D-Ala)-diphospho-undecaprenol. UDPMurNAc(oyl-L-Ala-D-gamma-Glu-L-Lys-D-Ala-D-Ala) + di-trans,poly-cis-Undecaprenyl phosphate <=> UMP + MurAc(oyl-L-Ala-D-gamma-Glu-L-Lys-D-Ala-D-Ala)-diphospho-undecaprenol (R05629, EC 2.7.8.13). Catalysed by phospho-N-acetylmuramoyl-pentapeptide-transferase: IAG44_29765.
  MurAc(oyl-L-Ala-D-gamma-Glu-L-Lys-D-Ala-D-Ala)-diphospho-undecaprenol <=> Undecaprenyl-diphospho-N-acetylmuramoyl-(N-acetylglucosamine)-L-alanyl-gamma-D-glutamyl-L-lysyl-D-alanyl-D-alanine. MurAc(oyl-L-Ala-D-gamma-Glu-L-Lys-D-Ala-D-Ala)-diphospho-undecaprenol + UDP-N-acetyl-alpha-D-glucosamine <=> Undecaprenyl-diphospho-N-acetylmuramoyl-(N-acetylglucosamine)-L-alanyl-gamma-D-glutamyl-L-lysyl-D-alanyl-D-alanine + UDP (R05662, EC 2.4.1.227). Catalysed by UDP-N-acetylglucosamine--N-acetylmuramyl-(pentapeptide) pyrophosphoryl-undecaprenol N-acetylglucosamine transferase: murG.
  Undecaprenyl-diphospho-N-acetylmuramoyl-(N-acetylglucosamine)-L-alanyl-gamma-D-glutamyl-L-lysyl-D-alanyl-D-alanine <=> Undecaprenyl-diphospho-N-acetylmuramoyl-(N-acetylglucosamine)-L-alanyl-D-isoglutaminyl-L-lysyl-D-alanyl-D-alanine. ATP + Undecaprenyl-diphospho-N-acetylmuramoyl-(N-acetylglucosamine)-L-alanyl-gamma-D-glutamyl-L-lysyl-D-alanyl-D-alanine + Ammonia <=> ADP + Orthophosphate + Undecaprenyl-diphospho-N-acetylmuramoyl-(N-acetylglucosamine)-L-alanyl-D-isoglutaminyl-L-lysyl-D-alanyl-D-alanine (R05030, EC 6.3.5.13). Catalysed by lipid II isoglutaminyl synthase (glutamine-hydrolysing): IAG44_34360; lipid II isoglutaminyl synthase (glutamine-hydrolysing): IAG44_34365.
  XTP <=> Xanthosine 5'-phosphate. XTP + H2O <=> Xanthosine 5'-phosphate + Diphosphate (R02720, EC 3.6.1.66). Catalysed by XTP/dITP diphosphohydrolase: IAG44_20400, rdgB.
  5-Hydroxyindoleacetaldehyde <=> Serotonin. Serotonin + H2O + Oxygen <=> 5-Hydroxyindoleacetaldehyde + Ammonia + Hydrogen peroxide (R02908, EC 1.4.3.4). Catalysed by monoamine oxidase: IAG44_00275, IAG44_23355.
  Pantetheine <=> Pantetheine 4'-phosphate. ATP + Pantetheine <=> ADP + Pantetheine 4'-phosphate (R02971, EC 2.7.1.33). Catalysed by type I pantothenate kinase: IAG44_15750; type III pantothenate kinase: IAG44_17275.
  UDP-N-acetylmuramoyl-L-alanine <=> UDP-N-acetylmuramate. ATP + UDP-N-acetylmuramate + L-Alanine <=> ADP + Orthophosphate + UDP-N-acetylmuramoyl-L-alanine (R03193, EC 6.3.2.8). Catalysed by UDP-N-acetylmuramate--alanine ligase: IAG44_08935.
  O-Acetyl-L-homoserine <=> L-Cystathionine. O-Acetyl-L-homoserine + L-Cysteine <=> L-Cystathionine + Acetate (R03217, EC 2.5.1.48). Catalysed by cystathionine gamma-synthase: IAG44_14530.
  4-Trimethylammoniobutanal <=> 4-Trimethylammoniobutanoate. 4-Trimethylammoniobutanal + NAD+ + H2O <=> 4-Trimethylammoniobutanoate + NADH + H+ (R03283, EC 1.2.1.3). Catalysed by aldehyde dehydrogenase (NAD+): IAG44_02745, IAG44_14760, IAG44_17455, IAG44_28515, IAG44_36410.
  2-Carboxy-2,5-dihydro-5-oxofuran-2-acetate <=> 3-Carboxy-cis,cis-muconate (R03307, EC 5.5.1.2). Catalysed by 3-carboxy-cis,cis-muconate cycloisomerase: pcaB (IAG44_06450).
  3-Carboxy-cis,cis-muconate <=> 3,4-Dihydroxybenzoate. 3,4-Dihydroxybenzoate + Oxygen <=> 3-Carboxy-cis,cis-muconate (R01631, EC 1.13.11.3). Catalysed by protocatechuate 3,4-dioxygenase, alpha subunit: pcaG (IAG44_06445); protocatechuate 3,4-dioxygenase, beta subunit: pcaH (IAG44_06440).
  2-Carboxy-2,5-dihydro-5-oxofuran-2-acetate <=> 2-Oxo-2,3-dihydrofuran-5-acetate. 2-Carboxy-2,5-dihydro-5-oxofuran-2-acetate <=> 2-Oxo-2,3-dihydrofuran-5-acetate + CO2 (R03470, EC 4.1.1.44). Catalysed by 4-carboxymuconolactone decarboxylase: IAG44_01995, IAG44_32610, IAG44_39395; 3-oxoadipate enol-lactonase / 4-carboxymuconolactone decarboxylase: pcaC.
  2',3'-Cyclic AMP <=> 3'-AMP. 2',3'-Cyclic AMP + H2O <=> 3'-AMP (R03537, EC 3.1.4.16). Catalysed by 2',3'-cyclic-nucleotide 2'-phosphodiesterase / 3'-nucleotidase: IAG44_18380, IAG44_30145.
  3'-AMP <=> Adenosine. 3'-AMP + H2O <=> Adenosine + Orthophosphate (R01562, EC 3.1.3.6). Catalysed by 2',3'-cyclic-nucleotide 2'-phosphodiesterase / 3'-nucleotidase: IAG44_18380, IAG44_30145.
  2',3'-Cyclic UMP <=> 3'-UMP. 2',3'-Cyclic UMP + H2O <=> 3'-UMP (R03538, EC 3.1.4.16). Catalysed by 2',3'-cyclic-nucleotide 2'-phosphodiesterase / 3'-nucleotidase: IAG44_18380, IAG44_30145.
  3'-UMP <=> Uridine. 3'-UMP + H2O <=> Uridine + Orthophosphate (R01877, EC 3.1.3.6). Catalysed by 2',3'-cyclic-nucleotide 2'-phosphodiesterase / 3'-nucleotidase: IAG44_18380, IAG44_30145.
  Carbamate <=> Carbamoyl phosphate. ATP + Carbamate <=> ADP + Carbamoyl phosphate (R01395, EC 6.3.5.5). Catalysed by carbamoyl-phosphate synthase large subunit: carB; carbamoyl-phosphate synthase small subunit: carA.
  D-Allose 6-phosphate <=> D-Allulose 6-phosphate (R09030, EC 5.3.1.6). Catalysed by ribose 5-phosphate isomerase B: IAG44_27030, IAG44_36470.
  L-Selenocysteine <=> L-Alanine + Hydrogen selenide. L-Selenocysteine + Reduced acceptor <=> Hydrogen selenide + L-Alanine + Acceptor (R03599, EC 4.4.1.16). Catalysed by cysteine desulfurase / selenocysteine lyase: IAG44_30685.
  5,6-Dihydroxyindole <=> Indole-5,6-quinone. 2 5,6-Dihydroxyindole + Oxygen <=> 2 Indole-5,6-quinone + 2 H2O (R04884, EC 1.14.18.1). Catalysed by tyrosinase: IAG44_26605.
  2-Dehydro-3-deoxy-L-fuconate <=> L-Fuconate. L-Fuconate <=> 2-Dehydro-3-deoxy-L-fuconate + H2O (R03688, EC 4.2.1.68). Catalysed by L-fuconate dehydratase: IAG44_35120, IAG44_41875.
  Aminoacetone <=> Methylglyoxal. Aminoacetone + H2O + Oxygen <=> Methylglyoxal + Ammonia + Hydrogen peroxide (R02529, EC 1.4.3.4). Catalysed by monoamine oxidase: IAG44_00275, IAG44_23355.
  Phylloquinone <=> Phylloquinol. Phylloquinone + NADH + H+ <=> Phylloquinol + NAD+ (R03816, EC 1.6.5.2). Catalysed by NAD(P)H dehydrogenase (quinone): IAG44_00025; NAD(P)H dehydrogenase (quinone): IAG44_35470; NAD(P)H dehydrogenase (quinone): IAG44_16430.
  Glutaminyl-tRNA <=> L-Glutamyl-tRNA(Gln). Glutaminyl-tRNA + L-Glutamate + Orthophosphate + ADP <=> L-Glutamyl-tRNA(Gln) + L-Glutamine + ATP + H2O (R03905, EC 6.3.5.7). Catalysed by aspartyl-tRNA(Asn)/glutamyl-tRNA(Gln) amidotransferase subunit A: gatA (IAG44_11560); aspartyl-tRNA(Asn)/glutamyl-tRNA(Gln) amidotransferase subunit B: gatB (IAG44_11550); aspartyl-tRNA(Asn)/glutamyl-tRNA(Gln) amidotransferase subunit C: gatC (IAG44_11565).
  2',3'-Cyclic CMP <=> 3'-CMP. 2',3'-Cyclic CMP + H2O <=> 3'-CMP (R03929, EC 3.1.4.16). Catalysed by 2',3'-cyclic-nucleotide 2'-phosphodiesterase / 3'-nucleotidase: IAG44_18380, IAG44_30145.
  3'-CMP <=> Cytidine. 3'-CMP + H2O <=> Cytidine + Orthophosphate (R02370, EC 3.1.3.6). Catalysed by 2',3'-cyclic-nucleotide 2'-phosphodiesterase / 3'-nucleotidase: IAG44_18380, IAG44_30145.
  3-Hydroxyisovaleryl-CoA <=> 3-Methylcrotonyl-CoA. 3-Hydroxyisovaleryl-CoA <=> 3-Methylcrotonyl-CoA + H2O (R04137, EC 4.2.1.17). Catalysed by enoyl-CoA hydratase: IAG44_11860; 3-hydroxyacyl-CoA dehydrogenase / enoyl-CoA hydratase / 3-hydroxybutyryl-CoA epimerase: IAG44_06315.
  2-Aminoethylphosphonate <=> Phosphonoacetaldehyde. 2-Aminoethylphosphonate + Pyruvate <=> Phosphonoacetaldehyde + L-Alanine (R04152, EC 2.6.1.37). Catalysed by 2-aminoethylphosphonate-pyruvate transaminase: IAG44_40230.
  Globoside <=> alpha-D-Galactosyl-(1->4)-beta-D-galactosyl-(1->4)-beta-D-glucosyl-(1<->1)-ceramide. alpha-D-Galactosyl-(1->4)-beta-D-galactosyl-(1->4)-beta-D-glucosyl-(1<->1)-ceramide + N-Acetyl-D-galactosamine <=> Globoside + H2O (R04184, EC 3.2.1.52). Catalysed by hexosaminidase: IAG44_15020.
  alpha-D-Galactosyl-(1->4)-beta-D-galactosyl-(1->4)-beta-D-glucosyl-(1<->1)-ceramide <=> Lactosylceramide. alpha-D-Galactosyl-(1->4)-beta-D-galactosyl-(1->4)-beta-D-glucosyl-(1<->1)-ceramide + H2O <=> D-Galactose + Lactosylceramide (R03618, EC 3.2.1.22). Catalysed by alpha-galactosidase: IAG44_04305, IAG44_06155, IAG44_41285, IAG44_41835.
  (2S,3S)-3-Hydroxy-2-methylbutanoyl-CoA <=> 2-Methylacetoacetyl-CoA. (2S,3S)-3-Hydroxy-2-methylbutanoyl-CoA + NAD+ <=> 2-Methylacetoacetyl-CoA + NADH + H+ (R04203, EC 1.1.1.35). Catalysed by 3-hydroxyacyl-CoA dehydrogenase / enoyl-CoA hydratase / 3-hydroxybutyryl-CoA epimerase: IAG44_06315.
  (2S,3S)-3-Hydroxy-2-methylbutanoyl-CoA <=> 2-Methylbut-2-enoyl-CoA. (2S,3S)-3-Hydroxy-2-methylbutanoyl-CoA <=> 2-Methylbut-2-enoyl-CoA + H2O (R04204, EC 4.2.1.17). Catalysed by enoyl-CoA hydratase: IAG44_11860; 3-hydroxyacyl-CoA dehydrogenase / enoyl-CoA hydratase / 3-hydroxybutyryl-CoA epimerase: IAG44_06315.
  2-Methylbut-2-enoyl-CoA <=> (S)-2-Methylbutanoyl-CoA. (S)-2-Methylbutanoyl-CoA + Acceptor <=> 2-Methylbut-2-enoyl-CoA + Reduced acceptor (R03172, EC 1.3.8.5, 1.3.8.7). Catalysed by acyl-CoA dehydrogenase: IAG44_09415, IAG44_31945; short-chain 2-methylacyl-CoA dehydrogenase: IAG44_26060.
  2-Pyrone-4,6-dicarboxylate <=> (1E)-4-Oxobut-1-ene-1,2,4-tricarboxylate. 2-Pyrone-4,6-dicarboxylate + H2O <=> (1E)-4-Oxobut-1-ene-1,2,4-tricarboxylate (R04277, EC 3.1.1.57). Catalysed by 2-pyrone-4,6-dicarboxylate lactonase: IAG44_39510.
  4-Hydroxyphenylethanol <=> 4-Hydroxyphenylacetaldehyde. 4-Hydroxyphenylethanol + NAD+ <=> 4-Hydroxyphenylacetaldehyde + NADH + H+ (R04304, EC 1.1.1.90). Catalysed by aryl-alcohol dehydrogenase: IAG44_34845, IAG44_36775.
  O-1-Alk-1-enyl-2-acyl-sn-glycero-3-phosphoethanolamine <=> 1-Alkenyl-2-acylglycerol. O-1-Alk-1-enyl-2-acyl-sn-glycero-3-phosphoethanolamine + H2O <=> 1-Alkenyl-2-acylglycerol + Ethanolamine phosphate (R07381, EC 3.1.4.3). Catalysed by phospholipase C: IAG44_04050, IAG44_06490, IAG44_37395.
  N-Acetyl-D-galactosaminyl-(N-acetylneuraminyl)-D-galactosyl-D-glucosylceramide <=> GM3. N-Acetyl-D-galactosaminyl-(N-acetylneuraminyl)-D-galactosyl-D-glucosylceramide + H2O <=> GM3 + N-Acetyl-D-galactosamine (R04586, EC 3.2.1.52). Catalysed by hexosaminidase: IAG44_15020.
  3-(3-Hydroxyphenyl)propanoic acid <=> 3-(2,3-Dihydroxyphenyl)propanoate. 3-(3-Hydroxyphenyl)propanoic acid + Oxygen + NADH + H+ <=> 3-(2,3-Dihydroxyphenyl)propanoate + H2O + NAD+ (R06786, EC 1.14.13.127). Catalysed by 3-(3-hydroxy-phenyl)propionate hydroxylase: IAG44_10345, IAG44_36120.
  Phenylpropanoate <=> cis-3-(Carboxy-ethyl)-3,5-cyclo-hexadiene-1,2-diol. Phenylpropanoate + Oxygen + NADH + H+ <=> cis-3-(Carboxy-ethyl)-3,5-cyclo-hexadiene-1,2-diol + NAD+ (R06782, EC 1.14.12.19). Catalysed by 3-phenylpropionate/trans-cinnamate dioxygenase ferredoxin reductase component: IAG44_27835, IAG44_29665, IAG44_38970; 3-phenylpropionate/trans-cinnamate dioxygenase ferredoxin component: IAG44_30675, IAG44_36440, IAG44_37850.
  5-Hydroxyindoleacetaldehyde <=> 5-Hydroxyindoleacetate. 5-Hydroxyindoleacetaldehyde + NAD+ + H2O <=> 5-Hydroxyindoleacetate + H+ + NADH (R04903, EC 1.2.1.3). Catalysed by aldehyde dehydrogenase (NAD+): IAG44_02745, IAG44_14760, IAG44_17455, IAG44_28515, IAG44_36410.
  5-Hydroxykynurenamine <=> 4,6-Dihydroxyquinoline. 5-Hydroxykynurenamine + H2O + Oxygen <=> 4,6-Dihydroxyquinoline + Ammonia + Hydrogen peroxide + H2O (R04908, EC 1.4.3.4). Catalysed by monoamine oxidase: IAG44_00275, IAG44_23355.
  5-Hydroxykynurenamine <=> 5-Hydroxykynurenine. 5-Hydroxykynurenamine + CO2 <=> 5-Hydroxykynurenine (R04909, EC 4.1.1.28). Catalysed by aromatic-L-amino-acid/L-tryptophan decarboxylase: IAG44_40920.
  Se-Methyl-L-selenocysteine <=> Methaneselenol. Se-Methyl-L-selenocysteine + H2O <=> Pyruvate + Ammonia + Methaneselenol (R09366, EC 4.4.1.1). Catalysed by cystathionine gamma-lyase: IAG44_20910.
  L-Selenocysteine <=> L-Selenocystathionine. O-Phosphorylhomoserine + L-Selenocysteine <=> L-Selenocystathionine + Orthophosphate (R04944, EC 2.5.1.48). Catalysed by cystathionine gamma-synthase: IAG44_14530.
  L-Selenocystathionine <=> Selenohomocysteine. L-Selenocystathionine + H2O <=> Selenohomocysteine + Ammonia + Pyruvate (R04941, EC 4.4.1.13). Catalysed by cysteine-S-conjugate beta-lyase: IAG44_00550, IAG44_00635.
  Selenohomocysteine <=> L-Selenomethionine. Selenohomocysteine + 5-Methyltetrahydropteroyltri-L-glutamate <=> L-Selenomethionine + Tetrahydropteroyltri-L-glutamate (R09365, EC 2.1.1.13, 2.1.1.14). Catalysed by 5-methyltetrahydrofolate--homocysteine methyltransferase: metH; 5-methyltetrahydropteroyltriglutamate--homocysteine methyltransferase: metE.
  L-Selenomethionine <=> Methaneselenol. L-Selenomethionine + H2O <=> Methaneselenol + Ammonia + 2-Oxobutanoate (R04770, EC 4.4.1.1). Catalysed by cystathionine gamma-lyase: IAG44_20910.
  L-Selenomethionine <=> Selenomethionyl-tRNA(Met). ATP + L-Selenomethionine + tRNA(Met) <=> AMP + Diphosphate + Selenomethionyl-tRNA(Met) (R04773, EC 6.1.1.10). Catalysed by methionyl-tRNA synthetase: IAG44_19430.
  L-Selenocysteine <=> L-Selenocystathionine. O-Succinyl-L-homoserine + L-Selenocysteine <=> L-Selenocystathionine + Succinate (R04946, EC 2.5.1.48). Catalysed by cystathionine gamma-synthase: IAG44_14530.
  GA2 <=> Lactosylceramide. GA2 + H2O <=> Lactosylceramide + N-Acetyl-D-galactosamine (R03492, EC 3.2.1.52). Catalysed by hexosaminidase: IAG44_15020.
  2',3'-Cyclic GMP <=> Guanosine 3'-phosphate. 2',3'-Cyclic GMP + H2O <=> Guanosine 3'-phosphate (R05135, EC 3.1.4.16). Catalysed by 2',3'-cyclic-nucleotide 2'-phosphodiesterase / 3'-nucleotidase: IAG44_18380, IAG44_30145.
  Guanosine 3'-phosphate <=> Guanosine. Guanosine 3'-phosphate + H2O <=> Guanosine + Orthophosphate (R02148, EC 3.1.3.6). Catalysed by 2',3'-cyclic-nucleotide 2'-phosphodiesterase / 3'-nucleotidase: IAG44_18380, IAG44_30145.
  trans-3-Chloroacrylic acid <=> trans-3-Chloroallyl aldehyde. trans-3-Chloroallyl aldehyde + H2O <=> trans-3-Chloroacrylic acid + 2 H+ (R05237, EC 1.2.1.3). Catalysed by aldehyde dehydrogenase (NAD+): IAG44_02745, IAG44_14760, IAG44_17455, IAG44_28515, IAG44_36410.
  trans-3-Chloroallyl aldehyde <=> trans-3-Chloro-2-propene-1-ol. trans-3-Chloro-2-propene-1-ol + NAD+ <=> trans-3-Chloroallyl aldehyde + NADH + H+ (R05233, EC 1.1.1.1). Catalysed by alcohol dehydrogenase: IAG44_04140; S-(hydroxymethyl)glutathione dehydrogenase / alcohol dehydrogenase: IAG44_28605; acetaldehyde dehydrogenase / alcohol dehydrogenase: adhE; alcohol dehydrogenase, propanol-preferring: IAG44_01325, IAG44_01550.
  cis-3-Chloroacrylic acid <=> cis-3-Chloroallyl aldehyde. cis-3-Chloroallyl aldehyde + H2O <=> cis-3-Chloroacrylic acid + 2 H+ (R05238, EC 1.2.1.3). Catalysed by aldehyde dehydrogenase (NAD+): IAG44_02745, IAG44_14760, IAG44_17455, IAG44_28515, IAG44_36410.
  cis-3-Chloroallyl aldehyde <=> cis-3-Chloro-2-propene-1-ol. cis-3-Chloro-2-propene-1-ol + NAD+ <=> cis-3-Chloroallyl aldehyde + NADH + H+ (R05234, EC 1.1.1.1). Catalysed by alcohol dehydrogenase: IAG44_04140; S-(hydroxymethyl)glutathione dehydrogenase / alcohol dehydrogenase: IAG44_28605; acetaldehyde dehydrogenase / alcohol dehydrogenase: adhE; alcohol dehydrogenase, propanol-preferring: IAG44_01325, IAG44_01550.
  Chloroacetic acid <=> Chloroacetaldehyde. Chloroacetaldehyde + NAD+ + H2O <=> Chloroacetic acid + NADH + H+ (R05286, EC 1.2.1.3). Catalysed by aldehyde dehydrogenase (NAD+): IAG44_02745, IAG44_14760, IAG44_17455, IAG44_28515, IAG44_36410.
  Adipate semialdehyde <=> Adipate. Adipate semialdehyde + NADP+ + H2O <=> Adipate + NADPH + H+ (R05099, EC 1.2.1.4). Catalysed by NADP-dependent aldehyde dehydrogenase: IAG44_31050.
  2-Chloromaleylacetate <=> 2-Maleylacetate. 2-Chloromaleylacetate + NADH <=> 2-Maleylacetate + NAD+ + Cl- (R05355, EC 1.3.1.32). Catalysed by maleylacetate reductase: IAG44_37680.
  cis-2-Chloro-4-carboxymethylenebut-2-en-1,4-olide <=> 2-Chloromaleylacetate. cis-2-Chloro-4-carboxymethylenebut-2-en-1,4-olide + H2O <=> 2-Chloromaleylacetate (R05511, EC 3.1.1.45). Catalysed by carboxymethylenebutenolidase: IAG44_02345.
  4-Chlorophenol <=> 4-Chlorocatechol. 4-Chlorophenol + Oxygen + NADPH + H+ <=> 4-Chlorocatechol + NADP+ + H2O (R05441, EC 1.14.13.20). Catalysed by 2,4-dichlorophenol 6-monooxygenase: IAG44_02080, IAG44_37690.
  Cobalt-precorrin 3 <=> Cobalt-precorrin 4. Cobalt-precorrin 3 + S-Adenosyl-L-methionine <=> Cobalt-precorrin 4 + S-Adenosyl-L-homocysteine (R05809, EC 2.1.1.131). Catalysed by cobalt-precorrin 5A hydrolase / cobalt-factor III methyltransferase / precorrin-3B C17-methyltransferase: cobJ.
  L-Allothreonine <=> Glycine. L-Allothreonine <=> Glycine + Acetaldehyde (R06171, EC 4.1.2.48). Catalysed by threonine aldolase: IAG44_05320, IAG44_38080.
  4-Fluoromuconolactone <=> 2-Maleylacetate. 4-Fluoromuconolactone + H2O <=> 2-Maleylacetate + Hydrofluoric acid (R08121, EC 3.1.1.45). Catalysed by carboxymethylenebutenolidase: IAG44_02345.
  7,9,12-Decaketide intermediate 4 <=> 7,9,12-Decaketide intermediate 5. 7,9,12-Decaketide intermediate 4 + NADPH + H+ <=> 7,9,12-Decaketide intermediate 5 + NADP+ (R09264, EC 1.1.1.-). Catalysed by ketoreductase: fabG.
  1D-chiro-Inositol <=> 1-Keto-D-chiro-inositol. 1D-chiro-Inositol + NAD+ <=> 1-Keto-D-chiro-inositol + NADH + H+ (R09951, EC 1.1.1.369). Catalysed by myo-inositol 2-dehydrogenase / D-chiro-inositol 1-dehydrogenase: IAG44_02800, IAG44_05810, IAG44_07915, IAG44_35725.
  Linamarin <=> Acetone cyanohydrin. Linamarin + H2O <=> Acetone cyanohydrin + beta-D-Glucose (R10040, EC 3.2.1.21). Catalysed by beta-glucosidase: IAG44_03030, IAG44_10740, IAG44_15945, IAG44_19600, IAG44_34020, IAG44_37630; beta-glucosidase: IAG44_19570, IAG44_25940, IAG44_27545.
  Biotin sulfoxide <=> Biotin. Biotin sulfoxide + NADPH + H+ <=> Biotin + NADP+ + H2O (R10127, EC 1.-.-.-). Catalysed by biotin/methionine sulfoxide reductase: IAG44_04580.
  (S)-2-Aminobutanoate <=> 2-Oxobutanoate. (S)-2-Aminobutanoate + 2-Oxoglutarate <=> 2-Oxobutanoate + L-Glutamate (R10991, EC 2.6.1.42). Catalysed by branched-chain amino acid aminotransferase: IAG44_01900, IAG44_11420, IAG44_32860.
  (S)-2-Aminobutanoate <=> gamma-L-Glutamyl-L-2-aminobutyrate. ATP + L-Glutamate + (S)-2-Aminobutanoate <=> ADP + Orthophosphate + gamma-L-Glutamyl-L-2-aminobutyrate (R10993, EC 6.3.2.2). Catalysed by glutamate---cysteine ligase: egtA.
  Bilirubin <=> Biliverdin. Bilirubin + Oxidised coenzyme F420-(gamma-Glu)n <=> Biliverdin + Reduced coenzyme F420-(gamma-Glu)n (R12481, EC 1.3.98.-). Catalysed by F420H(2)-dependent biliverdin reductase: IAG44_18575.
  Daidzin <=> Daidzein. Daidzin + H2O <=> Daidzein + beta-D-Glucose (R13051, EC 3.2.1.21). Catalysed by beta-glucosidase: IAG44_03030, IAG44_10740, IAG44_15945, IAG44_19600, IAG44_34020, IAG44_37630; beta-glucosidase: IAG44_19570, IAG44_25940, IAG44_27545.
  Acyl-[acyl-carrier protein] + Malonyl-[acyl-carrier protein] <=> 3-Oxoacyl-[acyl-carrier protein] + CO2 + Acyl-carrier protein (R02768, EC 2.3.1.179). Catalysed by 3-oxoacyl-[acyl-carrier-protein] synthase II: IAG44_20145, IAG44_28180.

[Other genes on the map]
  IAG44_24285: fatty acid desaturase [K00507; EC 1.14.19.1]
  IAG44_41610: acyl-CoA desaturase [K00507; EC 1.14.19.1]
  atpB (IAG44_12445): F0F1 ATP synthase subunit A [K02108]
  IAG44_12435: F0F1 ATP synthase subunit B [K02109]
  IAG44_12440: F0F1 ATP synthase subunit C [K02110]
  IAG44_12425: F0F1 ATP synthase subunit alpha [K02111; EC 7.1.2.2, 7.2.2.1]
  atpD (IAG44_12415): F0F1 ATP synthase subunit beta [K02112; EC 7.1.2.2, 7.2.2.1]
  IAG44_12430: F0F1 ATP synthase subunit delta [K02113]
  IAG44_12410: F0F1 ATP synthase subunit epsilon [K02114]
  IAG44_12420: F0F1 ATP synthase subunit gamma [K02115]
  ctaD (IAG44_29425): cytochrome c oxidase subunit I [K02274; EC 7.1.1.9]
  ctaD (IAG44_31655): cytochrome c oxidase subunit I [K02274; EC 7.1.1.9]
  coxB (IAG44_29420): cytochrome c oxidase subunit II [K02275; EC 7.1.1.9]
  IAG44_29445: heme-copper oxidase subunit III [K02276; EC 7.1.1.9]
  nagB (IAG44_13150): glucosamine-6-phosphate deaminase [K02564; EC 3.5.99.6]
  IAG44_29750: penicillin-binding protein 2 [K03587; EC 3.4.16.4]
  IAG44_01350: FAD-dependent oxidoreductase [K03885; EC 1.6.5.9]
  IAG44_02490: NAD(P)/FAD-dependent oxidoreductase [K03885; EC 1.6.5.9]
  IAG44_21965: NAD(P)/FAD-dependent oxidoreductase [K03885; EC 1.6.5.9]
  IAG44_22525: FAD-dependent oxidoreductase [K03885; EC 1.6.5.9]
  IAG44_24530: NAD(P)/FAD-dependent oxidoreductase [K03885; EC 1.6.5.9]
  IAG44_34400: FAD-dependent oxidoreductase [K03885; EC 1.6.5.9]
  IAG44_36305: NAD(P)/FAD-dependent oxidoreductase [K03885; EC 1.6.5.9]
  IAG44_29450: c-type cytochrome [K03889; EC 7.1.1.8]
  IAG44_29455: Rieske (2Fe-2S) protein [K03890; EC 7.1.1.8]
  IAG44_29460: ubiquinol-cytochrome c reductase cytochrome b subunit [K03891; EC 7.1.1.8]
  IAG44_30095: cytochrome bc complex cytochrome b subunit [K03891; EC 7.1.1.8]
  IAG44_12760: penicillin-binding protein 2 [K05364]
  IAG44_19955: penicillin-binding protein 2 [K05364]
  IAG44_31040: penicillin-binding protein 2 [K05364]
  IAG44_14075: penicillin-binding protein [K05366; EC 2.4.99.28, 3.4.16.4]
  mrdA (IAG44_27125): penicillin-binding protein 2 [K05515; EC 3.4.16.4]
  IAG44_15175: D-alanyl-D-alanine carboxypeptidase [K07258; EC 3.4.16.4]
  IAG44_19665: D-alanyl-D-alanine carboxypeptidase [K07258; EC 3.4.16.4]
  IAG44_23580: D-alanyl-D-alanine carboxypeptidase [K07258; EC 3.4.16.4]
  IAG44_28745: D-alanyl-D-alanine carboxypeptidase [K07258; EC 3.4.16.4]
  dacB (IAG44_17405): D-alanyl-D-alanine carboxypeptidase/D-alanyl-D-alanine-endopeptidase [K07259; EC 3.4.16.4, 3.4.21.-]
  dacB (IAG44_35845): D-alanyl-D-alanine carboxypeptidase/D-alanyl-D-alanine-endopeptidase [K07259; EC 3.4.16.4, 3.4.21.-]
  IAG44_01760: ThuA domain-containing protein [K08738]
  IAG44_04275: lysine N(6)-hydroxylase/L-ornithine N(5)-oxygenase family protein [K10531; EC 1.14.13.195, 1.14.13.196]
  IAG44_11585: hypothetical protein [K14340; EC 2.4.1.-]
  IAG44_25115: glycosyltransferase family 39 protein [K14340; EC 2.4.1.-]
  IAG44_01585: hypothetical protein [K16937; EC 1.8.5.2]
  IAG44_15460: DoxX family protein [K16937; EC 1.8.5.2]
  IAG44_23345: DoxX family membrane protein [K16937; EC 1.8.5.2]
  IAG44_40115: acyl-CoA desaturase [K22769; EC 1.14.19.-]
  IAG44_40110: ferredoxin reductase [K22770]
  IAG44_29430: cytochrome c oxidase subunit 4 [K27109; EC 7.1.1.9]

Name of this pathway: Metabolic pathways - Streptomyces roseirectus
KEGG pathway sroi01100

[Modules complete in this genome]
  Valine/isoleucine biosynthesis, pyruvate => valine / 2-oxobutanoate => isoleucine (M00019)
  Serine biosynthesis, glycerate-3P => serine (M00020)
  Cysteine biosynthesis, serine => cysteine (M00021)
  GABA (gamma-Aminobutyrate) shunt (M00027)
  Tetrahydrofolate biosynthesis, GTP => THF (M00126)
  C10-C20 isoprenoid biosynthesis, bacteria (M00364)
  C10-C20 isoprenoid biosynthesis, archaea (M00365)
  Histidine biosynthesis, PRPP => histidine (M00026)
  Ornithine biosynthesis, glutamate => ornithine (M00028)
  Methionine degradation (M00035)
  De novo purine biosynthesis, PRPP + glutamine => IMP (M00048)
  Adenine ribonucleotide biosynthesis, IMP => ADP,ATP (M00049)
  Guanine ribonucleotide biosynthesis, IMP => GDP,GTP (M00050)
  Pyrimidine ribonucleotide biosynthesis, UMP => UDP/UTP,CDP/CTP (M00052)
  Ectoine biosynthesis, aspartate => ectoine (M00033)
  Deoxyribonucleotide biosynthesis, ADP/GDP/CDP/UDP => dATP/dGTP/dCTP/dUTP (M00053)
  beta-Oxidation, acyl-CoA synthesis (M00086)
  GABA biosynthesis, eukaryotes, putrescine => GABA (M00135)
  Cysteine biosynthesis, homocysteine + serine => cysteine (M00338)
  NADH:quinone oxidoreductase, prokaryotes (M00144)
  Succinate dehydrogenase, prokaryotes (M00149)
  Citrate cycle, first carbon oxidation, oxaloacetate => 2-oxoglutarate (M00010)
  Citrate cycle, second carbon oxidation, 2-oxoglutarate => oxaloacetate (M00011)
  Glycolysis, core module involving three-carbon compounds (M00002)
  Gluconeogenesis, oxaloacetate => fructose-6P (M00003)
  Pentose phosphate pathway (Pentose phosphate cycle) (M00004)
  PRPP biosynthesis, ribose-5P => PRPP (M00005)
  Pentose phosphate pathway, oxidative phase, glucose-6P => ribulose-5P (M00006)
  Glycolysis (Embden-Meyerhof pathway), glucose => pyruvate (M00001)
  NAD biosynthesis, aspartate => quinolinate => NAD (M00115)
  Pentose phosphate pathway, non-oxidative phase, fructose-6P => ribose-5P (M00007)
  Citrate cycle (TCA cycle, Krebs cycle) (M00009)
  Proline biosynthesis, glutamate => proline (M00015)
  Lysine biosynthesis, succinyl-DAP pathway, aspartate => lysine (M00016)
  Threonine biosynthesis, aspartate => homoserine => threonine (M00018)
  Coenzyme A biosynthesis, pantothenate => CoA (M00120)
  Heme biosynthesis, plants and bacteria, glutamate => heme (M00121)
  Cobalamin biosynthesis, cobyrinate a,c-diamide => cobalamin (M00122)
  Biotin biosynthesis, pimeloyl-ACP/CoA => biotin (M00123)
  C5 isoprenoid biosynthesis, mevalonate pathway (M00095)
  C5 isoprenoid biosynthesis, non-mevalonate pathway (M00096)
  Propanoyl-CoA metabolism, propanoyl-CoA => succinyl-CoA (M00741)
  Assimilatory sulfate reduction, sulfate => H2S (M00176)
  Type II polyketide backbone biosynthesis, acyl-CoA + malonyl-CoA => polyketide (M00778)
  Purine degradation, xanthine => urea (M00546)
  Cytochrome bc1 complex respiratory unit (M00151)
  Cytochrome c oxidase, prokaryotes (M00155)
  UDP-Glc biosynthesis, Glc => UDP-Glc (M00549)
  Betaine biosynthesis, choline => betaine (M00555)
  Glycine cleavage system (M00621)
  Galactose degradation, Leloir pathway, galactose => alpha-D-glucose-1P (M00632)
  UDP-Gal biosynthesis, Gal => UDP-Gal (M00554)
  Dissimilatory nitrate reduction, nitrate => ammonia (M00530)
  Isoleucine biosynthesis, threonine => 2-oxobutanoate => isoleucine (M00570)
  F-type ATPase, prokaryotes and chloroplasts (M00157)
  Phosphate acetyltransferase-acetate kinase pathway, acetyl-CoA => acetate (M00579)
  Leucine biosynthesis, 2-oxoisovalerate => 2-oxoisocaproate (M00432)
  CAM (Crassulacean acid metabolism), dark (M00168)
  Pyruvate oxidation, pyruvate => acetyl-CoA (M00307)
  beta-Oxidation (M00087)
  Phosphatidylcholine (PC) biosynthesis, PE => PC (M00091)
  Phosphatidylethanolamine (PE) biosynthesis, PA => PS => PE (M00093)
  Arginine biosynthesis, ornithine => arginine (M00844)
  Siroheme biosynthesis, glutamyl-tRNA => siroheme (M00846)
  dTDP-L-Rha biosynthesis, Glc-1P => dTDP-L-Rha (M00793)
  Lipoic acid biosynthesis, plants and bacteria, octanoyl-ACP => dihydrolipoyl-E2/H (M00881)
  Pyrimidine deoxyribonucleotide biosynthesis, UDP => dTTP (M00938)
  Proline degradation, proline => glutamate (M00970)
  Proline metabolism (M00972)
  Heme biosynthesis, bacteria, glutamyl-tRNA => coproporphyrin III => heme (M00926)
  UDP-GlcNAc biosynthesis, prokaryotes, Fru-6P => UDP-GlcNAc (M00909)
  Adenine ribonucleotide degradation, AMP => Urate (M00958)
  Pyridoxal phosphate biosynthesis, R5P + glyceraldehyde-3P + glutamine => pyridoxal-P (M00916)
  Menaquinone biosynthesis, futalosine pathway (M00930)
  UDP-MurNAc biosynthesis, Fru-6P => UDP-MurNAc (M00995)
  Ornithine-ammonia cycle (M00978)
  GDP-Man biosynthesis, Fru-6P => GDP-Man (M01000)

[Related pathways]
  Glycolysis / Gluconeogenesis; Citrate cycle (TCA cycle); Pentose phosphate pathway; Pentose and glucuronate interconversions; Fructose and mannose metabolism; Galactose metabolism; Ascorbate and aldarate metabolism; Fatty acid biosynthesis; Fatty acid degradation; Ubiquinone and other terpenoid-quinone biosynthesis; Oxidative phosphorylation; Arginine biosynthesis; Purine metabolism; Pyrimidine metabolism; Alanine, aspartate and glutamate metabolism; Tetracycline biosynthesis; Glycine, serine and threonine metabolism; Monobactam biosynthesis; Cysteine and methionine metabolism; Valine, leucine and isoleucine degradation; Valine, leucine and isoleucine biosynthesis; Lysine biosynthesis; Lysine degradation; Penicillin and cephalosporin biosynthesis; Arginine and proline metabolism; Carbapenem biosynthesis; Histidine metabolism; Tyrosine metabolism; Phenylalanine metabolism; Chlorocyclohexane and chlorobenzene degradation; Benzoate degradation; Fluorobenzoate degradation; Tryptophan metabolism; Phenylalanine, tyrosine and tryptophan biosynthesis; Novobiocin biosynthesis; Phenazine biosynthesis; beta-Alanine metabolism; Taurine and hypotaurine metabolism; Phosphonate and phosphinate metabolism; Selenocompound metabolism; Cyanoamino acid metabolism; D-Amino acid metabolism; Glutathione metabolism; Starch and sucrose metabolism; Other glycan degradation; Other types of O-glycan biosynthesis; Mannose type O-glycan biosynthesis; Amino sugar and nucleotide sugar metabolism; Streptomycin biosynthesis; Polyketide sugar unit biosynthesis; Acarbose and validamycin biosynthesis; O-Antigen nucleotide sugar biosynthesis; O-Antigen repeat unit biosynthesis; Exopolysaccharide biosynthesis; Peptidoglycan biosynthesis; Teichoic acid biosynthesis; Glycerolipid metabolism; Inositol phosphate metabolism; Glycerophospholipid metabolism; alpha-Linolenic acid metabolism; Sphingolipid metabolism; Pyruvate metabolism; Dioxin degradation; Xylene degradation; Toluene degradation; Chloroalkane and chloroalkene degradation; Naphthalene degradation; Aminobenzoate degradation; Glyoxylate and dicarboxylate metabolism; Nitrotoluene degradation; Propanoate metabolism; Styrene degradation; Butanoate metabolism; C5-Branched dibasic acid metabolism; One carbon pool by folate; Methane metabolism; Thiamine metabolism; Riboflavin metabolism; Vitamin B6 metabolism; Nicotinate and nicotinamide metabolism; Pantothenate and CoA biosynthesis; Biotin metabolism; Lipoic acid metabolism; Folate biosynthesis; Atrazine degradation; Porphyrin metabolism; Terpenoid backbone biosynthesis; Carotenoid biosynthesis; Pinene, camphor and geraniol degradation; Sesquiterpenoid and triterpenoid biosynthesis; Nitrogen metabolism; Sulfur metabolism; Caprolactam degradation; Degradation of flavonoids; Steroid degradation; Biosynthesis of various other secondary metabolites; Biosynthesis of various antibiotics; Biosynthesis of various plant secondary metabolites; Biosynthesis of unsaturated fatty acids; Biosynthesis of ansamycins; Biosynthesis of siderophore group nonribosomal peptides; Biosynthesis of vancomycin group antibiotics; Biosynthesis of type II polyketide backbone; Biosynthesis of type II polyketide products; Biosynthesis of enediyne antibiotics
